# Mismatch repair - Microbacterium sp. BH-3-3-3
KEGG pathway mih03430
Organism: Microbacterium sp. BH-3-3-3 (Prokaryotes > Bacteria > Actinomycetota > Microbacterium)
Projected from a reference pathway through KEGG orthologs, so not all of it need apply to this organism.
Class: Genetic Information Processing > Replication and repair

DNA mismatch repair (MMR) is a highly conserved biological pathway that plays a key role in maintaining genomic stability. MMR corrects DNA mismatches generated during DNA replication, thereby preventing mutations from becoming permanent in dividing cells. MMR also suppresses homologous recombination and was recently shown to play a role in DNA damage signaling. Defects in MMR are associated with genome-wide instability, predisposition to certain types of cancer including HNPCC, resistance to certain chemotherapeutic agents, and abnormalities in meiosis and sterility in mammalian systems. The Escherichia coli MMR pathway has been extensively studied and is well characterized. In E. coli, the mismatch-activated MutS-MutL-ATP complex licenses MutH to incise the nearest unmethylated GATC sequence. UvrD and an exonuclease generate a gap. This gap is filled by pol III and DNA ligase. The GATC sites are then methylated by Dam. Several human MMR proteins have been identified based on their homology to E. coli MMR proteins. These include human homologs of MutS and MutL. Although E. coli MutS and MutL proteins are homodimers, human MutS and MutL homologs are heterodimers. The role of hemimethylated dGATC sites as a signal for strand discrimination is not conserved from E. coli to human. Human MMR is presumed to be nick-directed in vivo, and is thought to discriminate daughter and template strands using a strand-specific nick.

Genes:
BJP65_05565: ATP-dependent DNA helicase PcrA [K03657; EC 5.6.2.4]
BJP65_15535: ATP-dependent DNA helicase [K03657; EC 5.6.2.4]
BJP65_15550: ATP-dependent DNA helicase [K03657; EC 5.6.2.4]
BJP65_15190: exodeoxyribonuclease VII large subunit [K03601; EC 3.1.11.6]
BJP65_15185: exodeoxyribonuclease VII small subunit [K03602; EC 3.1.11.6]
BJP65_00395: hypothetical protein [K03111]
BJP65_09145: single-stranded DNA-binding protein [K03111]
BJP65_02660: DNA polymerase III subunit alpha [K02337; EC 2.7.7.7]
BJP65_08970: DNA polymerase III subunit beta [K02338; EC 2.7.7.7]
BJP65_13535: DNA polymerase III, subunit gamma and tau [K02343; EC 2.7.7.7]
BJP65_00770: DNA polymerase III subunit delta [K02340; EC 2.7.7.7]
BJP65_13720: DNA polymerase III subunit delta' [K02341; EC 2.7.7.7]
BJP65_01965: DNA polymerase III subunit epsilon [K02342; EC 2.7.7.7]
BJP65_15240: DNA polymerase III subunit epsilon [K02342; EC 2.7.7.7]
